One subsystem of Gut microbiome atlas model msp_0161, a genome-scale metabolic model of [Eubacterium] sp. CAG:248 (metagenomic species pangenome msp_0161): 40 reactions.
The model file names no subsystems; reactions are grouped by the subsystem or pathway that their identifiers have in BiGG, VMH, KEGG or MetaCyc, so a group may be only a fragment of its pathway.

1. 5-Aminolevulinate hydro-lyase(adding 5-aminolevulinate and, EC 4.2.1.24
   2 5-Aminolevulinate → 2 H2O + H+ + Porphobilinogen  (cytosol)

2. Porphobilinogen ammonia-lyase (polymerizing), EC 2.5.1.61, 4.3.1.8
   H2O + 4 Porphobilinogen → 4 NH3 + Hydroxymethylbilane  (cytosol)

3. Hydroxymethylbilane hydro-lyase(cyclizing), EC 4.2.1.75
   Hydroxymethylbilane ⇌ H2O + UroporphyrinogenIII  (cytosol)

4. S-Adenosyl-L-methionine:uroporphyrin-III C-methyltransferase, EC 2.1.1.107
   2 S-Adenosyl-L-methionine + UroporphyrinogenIII ⇌ 2 S-Adenosyl-homocysteine + 2 H+ + Precorrin 2  (cytosol)

5. S-adenosyl-L-methionine:magnesium-protoporphyrin-IX, EC 2.1.1.11
   S-Adenosyl-L-methionine + Mg-protoporphyrin IX ⇌ S-Adenosyl-homocysteine + Mg-Protoporphyrin IX 13-monomethyl ester  (cytosol)

6. S-Adenosyl-L-methionine:1-precorrin-6Y C5,15-methyltransferase, EC 2.1.1.132
   2 S-Adenosyl-L-methionine + Precorrin 6B ⇌ CO2 + 2 S-Adenosyl-homocysteine + 2 H+ + Precorrin 8  (cytosol)

7. S-Adenosyl-L-methionine:precorrin-3B C17-methyltransferase, EC 2.1.1.131
   S-Adenosyl-L-methionine + Precorrin 3B ⇌ S-Adenosyl-homocysteine + 2 H+ + Precorrin 4  (cytosol)

8. S-adenosyl-L-methionine:precorrin-4 C11 methyltransferase, EC 2.1.1.133
   S-Adenosyl-L-methionine + Precorrin 4 ⇌ S-Adenosyl-homocysteine + H+ + Precorrin 5  (cytosol)

9. precorrin-3B C17-methyltransferase, EC 2.1.1.131
   S-Adenosyl-L-methionine + Cobalt-precorrin 3 ⇌ S-Adenosyl-homocysteine + H+ + Cobalt-precorrin 4  (cytosol)

10. cobalt-precorrin-4 methyltransferase, EC 2.1.1.133
   S-Adenosyl-L-methionine + Cobalt-precorrin 4 ⇌ S-Adenosyl-homocysteine + Cobalt-precorrin 5  (cytosol)

11. rxn07587, EC 2.1.1.195
   S-Adenosyl-homocysteine + H+ + Cobalt-precorrin 6 → S-Adenosyl-L-methionine + Cobalt-precorrin 5B  (cytosol)

12. coproporphyrinogen-III:S-adenosyl-L-methionine, EC 1.3.99.22
   2 S-Adenosyl-L-methionine + CoproporphyrinogenIII ⇌ 2 CO2 + 2 L-Methionine + ProtoporphyrinogenIX + 2 5'-Deoxyadenosine  (cytosol)

13. rxn07586, EC 3.7.1.12
   H+ + Acetaldehyde + Cobalt-precorrin 5B → H2O + Cobalt-precorrin 5  (cytosol)

14. Precorrin 8X 11,12-methylmutase, EC 5.4.1.2
   H+ + Precorrin 8 ⇌ Hydrogenobyrinate  (cytosol)

15. rxn06887, EC 6.3.5.9
   2 H2O + 2 ATP + 2 L-Glutamine + Hydrogenobyrinate ⇌ 2 ADP + 2 Phosphate + 2 L-Glutamate + 2 H+ + Hydrogenobyrinate diamide  (cytosol)

16. adenosylcobyric acid synthase (glutamine-hydrolysing), EC 6.3.5.10
   4 H2O + 4 ATP + 4 L-Glutamine + Adenosyl cobyrinate diamide ⇌ 4 ADP + 4 Phosphate + 4 L-Glutamate + 4 H+ + Adenosylcobyric acid  (cytosol)

17. L-Glutamate:tRNA(Glu) ligase (AMP-forming), EC 6.1.1.17, 6.1.1.24
   ATP + L-Glutamate + H+ + tRNA-Glu → PPi + AMP + L-Glutamyl-tRNA-Glu  (cytosol)

18. L-glutamate-semialdehyde: NADP+, EC 1.2.1.70
   NADPH + H+ + L-Glutamyl-tRNA-Glu ⇌ NADP + L-Glutamate1-semialdehyde + tRNA-Glu  (cytosol)

19. (S)-4-Amino-5-oxopentanoate 4,5-aminomutase, EC 5.4.3.8
   5-Aminolevulinate ⇌ L-Glutamate1-semialdehyde  (cytosol)

20. rxn06979, EC 6.3.1.-
   2 H2O + 2 ATP + 2 L-Glutamine + Cobyrinate ⇌ 2 ADP + 2 Phosphate + 2 L-Glutamate + 2 H+ + Cob(II)yrinate diamide  (cytosol)

21. cobaltochelatase, EC 6.6.1.2
   H2O + ATP + Co2+ + Hydrogenobyrinate diamide ⇌ ADP + Phosphate + 2 H+ + Cob(II)yrinate diamide  (cytosol)

22. adenosylcobyric acid:(R)-1-aminopropan-2-yl phosphate ligase, EC 6.3.1.10
   ATP + (R)-1-Aminopropan-2-yl phosphate + Adenosylcobyric acid ⇌ ADP + Phosphate + 2 H+ + Adenosyl cobinamide phosphate  (cytosol)

23. Adenosyl cobinamide kinase, EC 2.7.1.156
   ADP + H+ + Adenosyl cobinamide phosphate → ATP + Adenosyl cobinamide  (cytosol)

24. ATP:cobinamide Cobeta-adenosyltransferase, EC 2.5.1.17
   Triphosphate + Adenosyl cobinamide → ATP + Cobinamide  (cytosol)

25. adenosylcobyric acid:(R)-1-aminopropan-2-ol ligase (ADP-forming), EC 6.3.1.10
   ADP + Phosphate + H+ + Adenosyl cobinamide → ATP + 1-Aminopropan-2-ol + Adenosylcobyric acid  (cytosol)

26. Adenosyl cobinamide phosphate guanyltransferase, EC 2.7.7.62
   GTP + H+ + Adenosyl cobinamide phosphate ⇌ PPi + Adenosylcobinamide-GDP  (cytosol)

27. Adenosylcobalamin 5'-phosphate synthase, EC 2.7.8.26
   alpha-Ribazole + Adenosylcobinamide-GDP ⇌ GMP + Calomide  (cytosol)

28. cob(I)alamin adenosyltransferase, EC 2.5.1.17
   ATP + Cbl ⇌ Calomide + Triphosphate  (cytosol)

29. ATP:cob(I)yrinic acid-a,c-diamide Cobeta-adenosyltransferase, EC 2.5.1.17
   Triphosphate + Adenosyl cobyrinate diamide → ATP + Cob(I)yrinate diamide  (cytosol)

30. rxn04413, EC 2.7.1.156
   GDP + H+ + Adenosyl cobinamide phosphate → GTP + Adenosyl cobinamide  (cytosol)

31. S-Adenosyl-L-methionine:uroporphyrin-III C-methyltransferase, EC 4.99.1.4
   2 H+ + Siroheme → Sirohydrochlorin + Fe2+  (cytosol)

32. S-Adenosyl-L-methionine:uroporphyrin-III C-methyltransferase, EC 1.3.1.76, 2.1.1.107
   NADH + H+ + Sirohydrochlorin → NAD + Precorrin 2  (cytosol)

33. Protoporphyrin ferro-lyase, EC 4.99.1.1
   Protoporphyrin + Fe2+ → Heme + 2 H+  (cytosol)

34. Mg-protoporphyrin IX magnesium-lyase, EC 6.6.1.1
   H2O + ATP + Mg + Protoporphyrin ⇌ ADP + Phosphate + 3 H+ + Mg-protoporphyrin IX  (cytosol)

35. Nicotinate-nucleotide:dimethylbenzimidazole, EC 2.4.2.21
   Nicotinate ribonucleotide + Dimethylbenzimidazole ⇌ H+ + Niacin + alpha-Ribazole 5'-phosphate  (cytosol)

36. alpha-ribazole 5-phosphate phosphatase, EC 3.1.3.73
   H2O + alpha-Ribazole 5'-phosphate → Phosphate + H+ + alpha-Ribazole  (cytosol)

37. precorrin-6Y:NADP+ oxidoreductase, EC 1.3.1.54
   NADP + Precorrin 6B ⇌ NADPH + H+ + Precorrin 6A  (cytosol)

38. precorrin-6A reductase, EC 1.3.1.54
   NADPH + H+ + Cobalt-precorrin 6 ⇌ NADP + Cobalt-precorrin 6B  (cytosol)

39. precorrin-8X methylmutase, EC 5.4.1.2
   Cobalt-precorrin 8 ⇌ Cobyrinate  (cytosol)

40. L-threonine-O-3-phosphate carboxy-lyase, EC 4.1.1.81
   H+ + L-Threonine phosphate → CO2 + (R)-1-Aminopropan-2-yl phosphate  (cytosol)

Subsystem: Porphyrin and chlorophyll metabolism